Glutathione metabolism in an organism or community that the file does not name
Subsystem of iCyp752 (Fxe/biomodels), a genome-scale metabolic model of an organism or community that the file does not name. It holds 8 reactions and 9 genes.
The model file names no subsystems; reactions are grouped by the subsystem or pathway that their identifiers have in BiGG, VMH, KEGG or MetaCyc, so a group may be only a fragment of its pathway.

reaction | equation | compartment | EC | gene rule | PMID
rxn00198: Isocitrate:NADP+ oxidoreductase (decarboxylating) | NADP + Isocitrate ⇌ 2-Oxoglutarate + CO2 + NADPH | cytosol | 1.1.1.42 | PCC8801_3969 | -
rxn00186: 5-Oxoproline amidohydrolase (ATP-hydrolysing) | 2 H2O + ATP + 5-Oxoproline → L-Glutamate + H+ + ADP + Phosphate | cytosol | 3.5.2.9 | PCC8801_1233 or PCC8801_1926 | -
rxn00646: L-Glutamate:L-cysteine gamma-ligase (ADP-forming) | L-Glutamate + ATP + L-Cysteine → H+ + ADP + Phosphate + gamma-Glutamylcysteine | cytosol | 6.3.2.2 | PCC8801_2204 | -
rxn00351: gamma-L-Glutamyl-L-cysteine:glycine ligase (ADP-forming) | ATP + Glycine + gamma-Glutamylcysteine → H+ + ADP + Phosphate + GSH | cytosol | 6.3.2.3 | PCC8801_4010 | -
rxn00086: glutathione:NADP+ oxidoreductase | NADP + 2 GSH ⇌ H+ + NADPH + Oxidized glutathione | cytosol | 1.8.1.7 | PCC8801_0404 | -
rxn00205: Glutathione:hydrogen-peroxide oxidoreductase | 2 GSH + H2O2 ⇌ 2 H2O + Oxidized glutathione | cytosol | 1.11.1.9 | PCC8801_3925 | -
rxn00650: membrane alanyl aminopeptidase | H2O + Cys-Gly ⇌ L-Cysteine + Glycine | cytosol | 3.4.11.2 | PCC8801_0946 | -
rxn12049: S-adenosylmethioninamine:cadaverine 3-aminopropyltransferase | Cadaverine + S-Adenosylmethioninamine → H+ + 5-Methylthioadenosine + Aminopropylcadaverine | cytosol | 2.5.1.16 | PCC8801_2020 | -